EMBL GEMs Helicobacter trogontum ATCC 700114: Glycerophospholipid metabolism
Organism: Helicobacter trogontum ATCC 700114
68 reactions and 6 genes.
The model file names no subsystems; reactions are grouped by the subsystem or pathway that their identifiers have in BiGG, VMH, KEGG or MetaCyc, so a group may be only a fragment of its pathway.

reaction | equation | compartment | EC | gene rule | PMID
ACPPAT120: Acyl-(acyl carrier protein):phosphate acyltransferase (C12:0) | Dodecanoyl-ACP (n-C12:0ACP) + H+ + Phosphate => Acyl carrier protein + Dodecanoly-phosphate (n-C12:0) | cytosol | - | WP_034344346.1 | -
APG3PAT120: Acyl-phosphate:glycerol-3-phosphate acyltransferase (C12:0) | Dodecanoly-phosphate (n-C12:0) + Glycerol 3-phosphate => 1-dodecanoyl-sn-glycerol 3-phosphate + H+ + Phosphate | cytosol | - | WP_034346421.1 | -
AGPAT120: 1-tetradecanoyl-sn-glycerol 3-phosphate O-acyltransferase (n-C12:0) | 1-dodecanoyl-sn-glycerol 3-phosphate + Dodecanoyl-ACP (n-C12:0ACP) => Acyl carrier protein + 1,2-didodecanoyl-sn-glycerol 3-phosphate | cytosol | 2.3.1.51 | - | -
APH120: Acylphosphatase (C12:0) | Dodecanoly-phosphate (n-C12:0) + H2O => Dodecanoate (n-C12:0) + 2 H+ + Phosphate | cytosol | - | WP_034345407.1 | -
2AGPEAT120: 2-acyl-glycerophospho-ethanolamine acyltransferase (n-C12:0) | 2-Acyl-sn-glycero-3-phosphoethanolamine (n-C12:0) + ATP + Dodecanoate (n-C12:0) => AMP + Phosphatidylethanolamine (didodecanoyl, n-C12:0) + Diphosphate | cytosol | - | - | -
2AGPGAT120: 2-acyl-glycerophospho-glycerol acyltransferase (n-C12:0) | 2-Acyl-sn-glycero-3-phosphoglycerol (n-C12:0) + ATP + Dodecanoate (n-C12:0) => AMP + Phosphatidylglycerol (didodecanoyl, n-C12:0) + Diphosphate | cytosol | - | - | -
ACPPAT140: Acyl-(acyl carrier protein):phosphate acyltransferase (C14:0) | H+ + Myristoyl-ACP (n-C14:0ACP) + Phosphate => Acyl carrier protein + Tetradecanoyl-phosphate (n-C14:0) | cytosol | - | WP_034344346.1 | -
APG3PAT140: Acyl-phosphate:glycerol-3-phosphate acyltransferase (C14:0) | Glycerol 3-phosphate + Tetradecanoyl-phosphate (n-C14:0) => 1-tetradecanoyl-sn-glycerol 3-phosphate + H+ + Phosphate | cytosol | - | WP_034346421.1 | -
AGPAT140: 1-tetradecanoyl-sn-glycerol 3-phosphate O-acyltransferase (n-C14:0) | 1-tetradecanoyl-sn-glycerol 3-phosphate + Myristoyl-ACP (n-C14:0ACP) => Acyl carrier protein + 1,2-ditetradecanoyl-sn-glycerol 3-phosphate | cytosol | 2.3.1.51 | - | -
APH140: Acylphosphatase (C14:0) | H2O + Tetradecanoyl-phosphate (n-C14:0) => 2 H+ + Phosphate + Tetradecanoate (n-C14:0) | cytosol | - | WP_034345407.1 | -
2AGPEAT140: 2-acyl-glycerophospho-ethanolamine acyltransferase (n-C14:0) | 2-Acyl-sn-glycero-3-phosphoethanolamine (n-C14:0) + ATP + Tetradecanoate (n-C14:0) => AMP + Phosphatidylethanolamine (ditetradecanoyl, n-C14:0) + Diphosphate | cytosol | - | - | -
2AGPGAT140: 2-acyl-glycerophospho-glycerol acyltransferase (n-C14:0) | 2-Acyl-sn-glycero-3-phosphoglycerol (n-C14:0) + ATP + Tetradecanoate (n-C14:0) => AMP + Phosphatidylglycerol (ditetradecanoyl, n-C14:0) + Diphosphate | cytosol | - | - | -
ACPPAT141: Acyl-(acyl carrier protein):phosphate acyltransferase (C14:1) | H+ + Phosphate + Cis-tetradec-7-enoyl-[acyl-carrier protein] (n-C14:1) => Acyl carrier protein + Tetradecanoyl-phosphate (n-C14:1) | cytosol | - | WP_034344346.1 | -
APH141: Acylphosphatase (C14:1) | H2O + Tetradecanoyl-phosphate (n-C14:1) => 2 H+ + Phosphate + Tetradecenoate (n-C14:1) | cytosol | - | WP_034345407.1 | -
2AGPGAT141: 2-acyl-glycerophospho-glycerol acyltransferase (n-C14:1) | 2-Acyl-sn-glycero-3-phosphoglycerol (n-C14:1) + ATP + Tetradecenoate (n-C14:1) => AMP + Phosphatidylglycerol (ditetradec-7-enoyl, n-C14:1) + Diphosphate | cytosol | - | - | -
ACPPAT160: Acyl-(acyl carrier protein):phosphate acyltransferase (C16:0) | H+ + Palmitoyl-ACP (n-C16:0ACP) + Phosphate => Acyl carrier protein + Hexadecanoyl-phosphate (n-C16:0) | cytosol | - | WP_034344346.1 | -
APG3PAT160: Acyl-phosphate:glycerol-3-phosphate acyltransferase (C16:0) | Glycerol 3-phosphate + Hexadecanoyl-phosphate (n-C16:0) => 1-hexadecanoyl-sn-glycerol 3-phosphate + H+ + Phosphate | cytosol | - | WP_034346421.1 | -
AGPAT160: 1-hexadecanoyl-sn-glycerol 3-phosphate O-acyltransferase (n-C16:0) | 1-hexadecanoyl-sn-glycerol 3-phosphate + Palmitoyl-ACP (n-C16:0ACP) => Acyl carrier protein + 1,2-dihexadecanoyl-sn-glycerol 3-phosphate | cytosol | 2.3.1.51 | - | -
APH160: Acylphosphatase (C16:0) | H2O + Hexadecanoyl-phosphate (n-C16:0) => 2 H+ + Hexadecanoate (n-C16:0) + Phosphate | cytosol | - | WP_034345407.1 | -
2AGPEAT160: 2-acyl-glycerophospho-ethanolamine acyltransferase (n-C16:0) | 2-Acyl-sn-glycero-3-phosphoethanolamine (n-C16:0) + ATP + Hexadecanoate (n-C16:0) => AMP + Phosphatidylethanolamine (dihexadecanoyl, n-C16:0) + Diphosphate | cytosol | 2.3.1.40 | - | -
2AGPGAT160: 2-acyl-glycerophospho-glycerol acyltransferase (n-C16:0) | 2-Acyl-sn-glycero-3-phosphoglycerol (n-C16:0) + ATP + Hexadecanoate (n-C16:0) => AMP + Phosphatidylglycerol (dihexadecanoyl, n-C16:0) + Diphosphate | cytosol | - | - | -
ACPPAT161: Acyl-(acyl carrier protein):phosphate acyltransferase (C16:1) | H+ + Cis-hexadec-9-enoyl-[acyl-carrier protein] (n-C16:1) + Phosphate => Acyl carrier protein + Hexadecanoyl-phosphate (n-C16:1) | cytosol | - | WP_034344346.1 | -
APG3PAT161: Acyl-phosphate:glycerol-3-phosphate acyltransferase (C16:1) | Glycerol 3-phosphate + Hexadecanoyl-phosphate (n-C16:1) => 1-hexadec-9-enoyl-sn-glycerol 3-phosphate + H+ + Phosphate | cytosol | - | WP_034346421.1 | -
AGPAT161: 1-hexadec-7-enoyl-sn-glycerol 3-phosphate O-acyltransferase (n-C16:1) | 1-hexadec-9-enoyl-sn-glycerol 3-phosphate + Cis-hexadec-9-enoyl-[acyl-carrier protein] (n-C16:1) => Acyl carrier protein + 1,2-dihexadec-9-enoyl-sn-glycerol 3-phosphate | cytosol | 2.3.1.51 | - | -
APH161: Acylphosphatase (C16:1) | H2O + Hexadecanoyl-phosphate (n-C16:1) => 2 H+ + Hexadecenoate (n-C16:1) + Phosphate | cytosol | - | WP_034345407.1 | -
2AGPEAT161: 2-acyl-glycerophospho-ethanolamine acyltransferase (n-C16:1) | 2-Acyl-sn-glycero-3-phosphoethanolamine (n-C16:1) + ATP + Hexadecenoate (n-C16:1) => AMP + Phosphatidylethanolamine (dihexadec-9enoyl, n-C16:1) + Diphosphate | cytosol | - | - | -
2AGPGAT161: 2-acyl-glycerophospho-glycerol acyltransferase (n-C16:1) | 2-Acyl-sn-glycero-3-phosphoglycerol (n-C16:1) + ATP + Hexadecenoate (n-C16:1) => AMP + Phosphatidylglycerol (dihexadec-9-enoyl, n-C16:1) + Diphosphate | cytosol | - | - | -
ACPPAT180: Acyl-(acyl carrier protein):phosphate acyltransferase (C18:0) | H+ + Octadecanoyl-ACP (n-C18:0ACP) + Phosphate => Acyl carrier protein + Octadecanoyl-phosphate (n-C18:0) | cytosol | - | WP_034344346.1 | -
APG3PAT180: Acyl-phosphate:glycerol-3-phosphate acyltransferase (C18:0) | Glycerol 3-phosphate + Octadecanoyl-phosphate (n-C18:0) => 1-octadecanoyl-sn-glycerol 3-phosphate + H+ + Phosphate | cytosol | - | WP_034346421.1 | -
AGPAT180: 1-octadecanoyl-sn-glycerol 3-phosphate O-acyltransferase (n-C18:0) | 1-octadecanoyl-sn-glycerol 3-phosphate + Octadecanoyl-ACP (n-C18:0ACP) => Acyl carrier protein + 1,2-dioctadecanoyl-sn-glycerol 3-phosphate | cytosol | 2.3.1.51 | - | -
APH180: Acylphosphatase (C18:0) | H2O + Octadecanoyl-phosphate (n-C18:0) => 2 H+ + Octadecanoate (n-C18:0) + Phosphate | cytosol | - | WP_034345407.1 | -
2AGPEAT180: 2-acyl-glycerophospho-ethanolamine acyltransferase (n-C18:0) | 2-Acyl-sn-glycero-3-phosphoethanolamine (n-C18:0) + ATP + Octadecanoate (n-C18:0) => AMP + Phosphatidylethanolamine (dioctadecanoyl, n-C18:0) + Diphosphate | cytosol | 2.3.1.40 | - | -
2AGPGAT180: 2-acyl-glycerophospho-glycerol acyltransferase (n-C18:0) | 2-Acyl-sn-glycero-3-phosphoglycerol (n-C18:0) + ATP + Octadecanoate (n-C18:0) => AMP + Phosphatidylglycerol (dioctadecanoyl, n-C18:0) + Diphosphate | cytosol | - | - | -
ACPPAT181: Acyl-(acyl carrier protein):phosphate acyltransferase (C18:1) | H+ + Cis-octadec-11-enoyl-[acyl-carrier protein] (n-C18:1) + Phosphate => Acyl carrier protein + Octadecanoyl-phosphate (n-C18:1) | cytosol | - | WP_034344346.1 | -
APG3PAT181: Acyl-phosphate:glycerol-3-phosphate acyltransferase (C18:1) | Glycerol 3-phosphate + Octadecanoyl-phosphate (n-C18:1) => 1-octadec-11-enoyl-sn-glycerol 3-phosphate + H+ + Phosphate | cytosol | - | WP_034346421.1 | -
AGPAT181: 1-octadec-7-enoyl-sn-glycerol 3-phosphate O-acyltransferase (n-C18:1) | 1-octadec-11-enoyl-sn-glycerol 3-phosphate + Cis-octadec-11-enoyl-[acyl-carrier protein] (n-C18:1) => Acyl carrier protein + 1,2-dioctadec-11-enoyl-sn-glycerol 3-phosphate | cytosol | 2.3.1.51 | - | -
APH181: Acylphosphatase (C18:1) | H2O + Octadecanoyl-phosphate (n-C18:1) => 2 H+ + Octadecenoate (n-C18:1) + Phosphate | cytosol | - | WP_034345407.1 | -
2AGPEAT181: 2-acyl-glycerophospho-ethanolamine acyltransferase (n-C18:1) | 2-Acyl-sn-glycero-3-phosphoethanolamine (n-C18:1) + ATP + Octadecenoate (n-C18:1) => AMP + Phosphatidylethanolamine (dioctadec-11-enoyl, n-C18:1) + Diphosphate | cytosol | - | - | -
2AGPGAT181: 2-acyl-glycerophospho-glycerol acyltransferase (n-C18:1) | 2-Acyl-sn-glycero-3-phosphoglycerol (n-C18:1) + ATP + Octadecenoate (n-C18:1) => AMP + Phosphatidylglycerol (dioctadec-11-enoyl, n-C18:1) + Diphosphate | cytosol | - | - | -
ALR4x: Aldose reductase (acetol) | Acetol + H+ + NADH => (R)-Propane-1,2-diol + NAD+ | cytosol | - | - | -
DAGK141: Diacylglycerol kinase (n-C14:1) | 1,2-Diacyl-sn-glycerol (ditetradec-7-enoyl, n-C14:1) + ATP => ADP + H+ + 1,2-ditetradec-7-enoyl-sn-glycerol 3-phosphate | cytosol | - | - | -
LPLIPAL2A120: Lysophospholipase L2 (2-acylglycerophosphotidate, n-C12:0) | 2-dodecanoyl-sn-glycerol 3-phosphate + H2O => Dodecanoate (n-C12:0) + Glycerol 3-phosphate + 2 H+ | cytosol | 3.1.1.5 | - | -
G3PD1: Glycerol-3-phosphate dehydrogenase (NAD) | Glycerol 3-phosphate + NAD+ <=> Dihydroxyacetone phosphate + H+ + NADH | cytosol | 1.1.1.94 | WP_034347142.1 or WP_034347750.1 | -
LPLIPAL2A140: Lysophospholipase L2 (2-acylglycerophosphotidate, n-C14:0) | 2-tetradecanoyl-sn-glycerol 3-phosphate + H2O => Glycerol 3-phosphate + 2 H+ + Tetradecanoate (n-C14:0) | cytosol | 3.1.1.5 | - | -
LPLIPAL2A160: Lysophospholipase L2 (2-acylglycerophosphotidate, n-C16:0) | 2-hexadecanoyl-sn-glycerol 3-phosphate + H2O => Glycerol 3-phosphate + 2 H+ + Hexadecanoate (n-C16:0) | cytosol | 3.1.1.5 | - | -
LPLIPAL2A161: Lysophospholipase L2 (2-acylglycerophosphotidate, n-C16:1) | 2-hexadec-9-enoyl-sn-glycerol 3-phosphate + H2O => Glycerol 3-phosphate + 2 H+ + Hexadecenoate (n-C16:1) | cytosol | - | - | -
LPLIPAL2A180: Lysophospholipase L2 (2-acylglycerophosphotidate, n-C18:0) | 2-octadecanoyl-sn-glycerol 3-phosphate + H2O => Glycerol 3-phosphate + 2 H+ + Octadecanoate (n-C18:0) | cytosol | 3.1.1.5 | - | -
LPLIPAL2A181: Lysophospholipase L2 (2-acylglycerophosphotidate, n-C18:1) | 2-octadec-11-enoyl-sn-glycerol 3-phosphate + H2O => Glycerol 3-phosphate + 2 H+ + Octadecenoate (n-C18:1) | cytosol | - | - | -
PAPA141pp: Phosphatidate phosphatase (periplasmic, n-C14:1) | H2O + 1,2-ditetradec-7-enoyl-sn-glycerol 3-phosphate => 1,2-Diacyl-sn-glycerol (ditetradec-7-enoyl, n-C14:1) + Phosphate | periplasm | - | - | -
PLIPA1A120pp: Phospholipase A1 (phosphatidate, n-C12:0) (periplasm) | H2O + 1,2-didodecanoyl-sn-glycerol 3-phosphate => 2-dodecanoyl-sn-glycerol 3-phosphate + Dodecanoate (n-C12:0) | periplasm | 3.1.1.32 | WP_081955879.1 | -
PLIPA1A140pp: Phospholipase A1 (phosphatidate, n-C14:0) (periplasm) | H2O + 1,2-ditetradecanoyl-sn-glycerol 3-phosphate => 2-tetradecanoyl-sn-glycerol 3-phosphate + Tetradecanoate (n-C14:0) | periplasm | 3.1.1.32 | WP_081955879.1 | -
PLIPA1A160pp: Phospholipase A1 (phosphatidate, n-C16:0) (periplasm) | H2O + 1,2-dihexadecanoyl-sn-glycerol 3-phosphate => 2-hexadecanoyl-sn-glycerol 3-phosphate + Hexadecanoate (n-C16:0) | periplasm | 3.1.1.32 | WP_081955879.1 | -
PLIPA1A161pp: Phospholipase A1 (phosphatidate, n-C16:1) (periplasm) | H2O + 1,2-dihexadec-9-enoyl-sn-glycerol 3-phosphate => 2-hexadec-9-enoyl-sn-glycerol 3-phosphate + Hexadecenoate (n-C16:1) | periplasm | - | WP_081955879.1 | -
PLIPA1A180pp: Phospholipase A1 (phosphatidate, n-C18:0) (periplasm) | H2O + 1,2-dioctadecanoyl-sn-glycerol 3-phosphate => 2-octadecanoyl-sn-glycerol 3-phosphate + Octadecanoate (n-C18:0) | periplasm | 3.1.1.32 | WP_081955879.1 | -
PLIPA1A181pp: Phospholipase A1 (phosphatidate, n-C18:1) (periplasm) | H2O + 1,2-dioctadec-11-enoyl-sn-glycerol 3-phosphate => 2-octadec-11-enoyl-sn-glycerol 3-phosphate + Octadecenoate (n-C18:1) | periplasm | - | WP_081955879.1 | -
PLIPA1E120pp: Phospholipase A1 (phosphatidylethanolamine, n-C12:0) (periplasm) | H2O + Phosphatidylethanolamine (didodecanoyl, n-C12:0) => 2-Acyl-sn-glycero-3-phosphoethanolamine (n-C12:0) + Dodecanoate (n-C12:0) + H+ | periplasm | - | WP_081955879.1 | -
PLIPA1E140pp: Phospholipase A1 (phosphatidylethanolamine, n-C14:0) (periplasm) | H2O + Phosphatidylethanolamine (ditetradecanoyl, n-C14:0) => 2-Acyl-sn-glycero-3-phosphoethanolamine (n-C14:0) + H+ + Tetradecanoate (n-C14:0) | periplasm | - | WP_081955879.1 | -
PLIPA1E160pp: Phospholipase A1 (phosphatidylethanolamine, n-C16:0) (periplasm) | H2O + Phosphatidylethanolamine (dihexadecanoyl, n-C16:0) => 2-Acyl-sn-glycero-3-phosphoethanolamine (n-C16:0) + H+ + Hexadecanoate (n-C16:0) | periplasm | 3.1.1.32 | WP_081955879.1 | -
PLIPA1E161pp: Phospholipase A1 (phosphatidylethanolamine, n-C16:1) (periplasm) | H2O + Phosphatidylethanolamine (dihexadec-9enoyl, n-C16:1) => 2-Acyl-sn-glycero-3-phosphoethanolamine (n-C16:1) + H+ + Hexadecenoate (n-C16:1) | periplasm | - | WP_081955879.1 | -
PLIPA1E180pp: Phospholipase A1 (phosphatidylethanolamine, n-C18:0) (periplasm) | H2O + Phosphatidylethanolamine (dioctadecanoyl, n-C18:0) => 2-Acyl-sn-glycero-3-phosphoethanolamine (n-C18:0) + H+ + Octadecanoate (n-C18:0) | periplasm | 3.1.1.32 | WP_081955879.1 | -
PLIPA1E181pp: Phospholipase A1 (phosphatidylethanolamine, n-C18:1) (periplasm) | H2O + Phosphatidylethanolamine (dioctadec-11-enoyl, n-C18:1) => 2-Acyl-sn-glycero-3-phosphoethanolamine (n-C18:1) + H+ + Octadecenoate (n-C18:1) | periplasm | - | WP_081955879.1 | -
PLIPA1G120pp: Phospholipase A1 (phosphatidylglycerol, n-C12:0) (periplasm) | H2O + Phosphatidylglycerol (didodecanoyl, n-C12:0) => 2-Acyl-sn-glycero-3-phosphoglycerol (n-C12:0) + Dodecanoate (n-C12:0) + H+ | periplasm | - | WP_081955879.1 | -
PLIPA1G140pp: Phospholipase A1 (phosphatidylglycerol, n-C14:0) (periplasm) | H2O + Phosphatidylglycerol (ditetradecanoyl, n-C14:0) => 2-Acyl-sn-glycero-3-phosphoglycerol (n-C14:0) + H+ + Tetradecanoate (n-C14:0) | periplasm | - | WP_081955879.1 | -
PLIPA1G141pp: Phospholipase A1 (phosphatidylglycerol, n-C14:1) (periplasm) | H2O + Phosphatidylglycerol (ditetradec-7-enoyl, n-C14:1) => 2-Acyl-sn-glycero-3-phosphoglycerol (n-C14:1) + H+ + Tetradecenoate (n-C14:1) | periplasm | - | WP_081955879.1 | -
PLIPA1G160pp: Phospholipase A1 (phosphatidylglycerol, n-C16:0) (periplasm) | H2O + Phosphatidylglycerol (dihexadecanoyl, n-C16:0) => 2-Acyl-sn-glycero-3-phosphoglycerol (n-C16:0) + H+ + Hexadecanoate (n-C16:0) | periplasm | - | WP_081955879.1 | -
PLIPA1G161pp: Phospholipase A1 (phosphatidylglycerol, n-C16:1) (periplasm) | H2O + Phosphatidylglycerol (dihexadec-9-enoyl, n-C16:1) => 2-Acyl-sn-glycero-3-phosphoglycerol (n-C16:1) + H+ + Hexadecenoate (n-C16:1) | periplasm | - | WP_081955879.1 | -
PLIPA1G180pp: Phospholipase A1 (phosphatidylglycerol, n-C18:0) (periplasm) | H2O + Phosphatidylglycerol (dioctadecanoyl, n-C18:0) => 2-Acyl-sn-glycero-3-phosphoglycerol (n-C18:0) + H+ + Octadecanoate (n-C18:0) | periplasm | - | WP_081955879.1 | -
PLIPA1G181pp: Phospholipase A1 (phosphatidylglycerol, n-C18:1) (periplasm) | H2O + Phosphatidylglycerol (dioctadec-11-enoyl, n-C18:1) => 2-Acyl-sn-glycero-3-phosphoglycerol (n-C18:1) + H+ + Octadecenoate (n-C18:1) | periplasm | - | WP_081955879.1 | -

Genes: WP_034344346.1, WP_034346421.1, WP_034345407.1, WP_034347142.1, WP_034347750.1, WP_081955879.1